One subsystem of Treponema_bryantii_NK4A124_[TrebryNK4A124_FD]-draft (thh32/MiMiC2), a genome-scale metabolic model of Treponema bryantii NK4A124: 3 reactions and 1 gene.

reaction | equation | compartment | EC | gene rule | PMID
3-methyl-2-oxobutanoate:NAD+ oxidoreductase (CoA-mehtylpropanoylating) | NAD + CoA + 3-Methyl-2-oxobutanoate → CO2 + NADH + Isobutyryl-CoA | cytosol | 1.2.1.25 | scaffold00009_150647_149601 | -
4-methyl-2-oxopentanoate:NAD+ oxidoreductase (CoA-mehtylpropanoylating) | NAD + CoA + 4MOP → CO2 + NADH + Isovaleryl-CoA | cytosol | 1.2.1.25 | scaffold00009_150647_149601 | -
(S)-3-methyl-2-oxopentanoate:NAD+ 2-oxidoreductase (CoA-methylbutanoylating) | NAD + CoA + 3MOP → CO2 + NADH + 2-Methylbutyryl-CoA | cytosol | 1.2.1.25 | scaffold00009_150647_149601 | -

Subsystem: L-valine degradation I